RNA degradation - Rhodococcus sp. DMU1
KEGG pathway rhdm03018
Organism: Rhodococcus sp. DMU1 (Prokaryotes > Bacteria > Actinomycetota > Rhodococcus)
Projected from a reference pathway through KEGG orthologs, so not all of it need apply to this organism.
Only part of this genome's gene assignments is listed here.
Class: Genetic Information Processing > Folding, sorting and degradation

Genes:
eno (HFP48_08260): enolase 1/2/3 [K01689; EC 4.2.1.11]
dnaK (HFP48_21370): molecular chaperone DnaK [K04043]
groL (HFP48_18485): chaperonin GroEL [K04077; EC 5.6.1.7]
groL (HFP48_20485): chaperonin GroEL [K04077; EC 5.6.1.7]
groL (HFP48_27640): chaperonin GroEL [K04077; EC 5.6.1.7]
HFP48_11655: ribonuclease E/G [K08300; EC 3.1.26.12]
HFP48_12360: ribonuclease J [K12574; EC 3.1.-.-]
ppk2 (HFP48_10335): polyphosphate kinase [K22468; EC 2.7.4.34]
ppk2 (HFP48_24635): polyphosphate kinase [K22468; EC 2.7.4.34]
